# Cardiolipin Biosynthesis CL(i-13:0/a-25:0/i-20:0/a-17:0) (SMP0056816, PW057737)

Organism: Homo sapiens
Category: Metabolite Pathway / Disease

## Description
Cardiolipin (CL) is an important component of the inner mitochondrial membrane where it constitutes about 20% of the total lipid composition. It is essential for the optimal function of numerous enzymes that are involved in mitochondrial energy metabolism. (Wikipedia) Cardiolipin biosynthesis occurs mainly in the mitochondria, but there also exists an alternative synthesis route for CDP-diacylglycerol that takes place in the endoplasmic reticulum. This second route may supplement this pathway. All membrane-localized enzymes are coloured dark green in the image. First, dihydroxyacetone phosphate (or glycerone phosphate) from glycolysis is used by the cytosolic enzyme glycerol-3-phosphate dehydrogenase [NAD(+)] to synthesize sn-glycerol 3-phosphate. Second, the mitochondrial outer membrane enzyme glycerol-3-phosphate acyltransferase esterifies an acyl-group to the sn-1 position of sn-glycerol 3-phosphate to form 1-acyl-sn-glycerol 3-phosphate (lysophosphatidic acid or LPA). Third, the enzyme 1-acyl-sn-glycerol-3-phosphate acyltransferase converts LPA into phosphatidic acid (PA or 1,2-diacyl-sn-glycerol 3-phosphate) by esterifying an acyl-group to the sn-2 position of the glycerol backbone. PA is then transferred to the inner mitochondrial membrane to continue cardiolipin synthesis. Fourth, magnesium-dependent phosphatidate cytidylyltransferase catalyzes the conversion of PA into CDP-diacylglycerol. Fifth, CDP-diacylglycerol--glycerol-3-phosphate 3-phosphatidyltransferase synthesizes phosphatidylglycerophosphate (PGP). Sixth, phosphatidylglycerophosphatase and protein-tyrosine phosphatase dephosphorylates PGP to form phosphatidylglycerol (PG). Last, cardiolipin synthase catalyzes the synthesis of cardiolipin by transferring a phosphatidyl group from a second CDP-diacylglycerol to PG. It requires a divalent metal cation cofactor. Newly synthesized cardiolipins undergo remodeling, a process carried out by the enzyme tafazzin. A mutated tafazzin gene disrupts this post-synthetic remodeling and causes Barth syndrome (BTHS), an X-linked human disease (PMID: 16973164). BTHS patients seem to lack acyl specificity and consequently, many potential cardiolipin species can exist (PMID: 16226238).

## Proteins
Phosphatidate cytidylyltransferase 2 (CDS2, O95674); Cardiolipin synthase (CRLS1, Q9UJA2); CDP-diacylglycerol--glycerol-3-phosphate 3-phosphatidyltransferase, mitochondrial (PGS1, Q32NB8); Glycerol-3-phosphate acyltransferase 1, mitochondrial (GPAM, Q9HCL2); Glycerol-3-phosphate dehydrogenase [NAD(+)], cytoplasmic (GPD1, P21695); Phosphatidylglycerophosphatase and protein-tyrosine phosphatase 1 (PTPMT1, Q8WUK0); 1-acyl-sn-glycerol-3-phosphate acyltransferase epsilon (AGPAT5, Q9NUQ2)

## Metabolites
Anteisopentacosanoyl-CoA; CDP-DG(i-13:0/a-25:0); CDP-DG(i-20:0/a-17:0); CL(i-13:0/a-25:0/i-20:0/a-17:0); Coenzyme A; Cytidine monophosphate; Cytidine triphosphate; Dihydroxyacetone phosphate; Glycerol 3-phosphate; Hydrogen Ion; Isotridecanoyl-CoA; LPA(i-13:0/0:0); NAD; NADH; PA(i-13:0/a-25:0); PG(i-13:0/a-25:0); PGP(i-13:0/a-25:0); Phosphate; Pyrophosphate; Water

## Reactions
1. NADH + Dihydroxyacetone phosphate + Hydrogen Ion => NAD + Glycerol 3-phosphate; enzyme: Glycerol-3-phosphate dehydrogenase [NAD(+)], cytoplasmic (GPD1)
2. Isotridecanoyl-CoA + Glycerol 3-phosphate => Coenzyme A + LPA(i-13:0/0:0); enzyme: Glycerol-3-phosphate acyltransferase 1, mitochondrial (GPAM)
3. LPA(i-13:0/0:0) + Anteisopentacosanoyl-CoA => Coenzyme A + PA(i-13:0/a-25:0); enzyme: 1-acyl-sn-glycerol-3-phosphate acyltransferase epsilon (AGPAT5)
4. Cytidine triphosphate + PA(i-13:0/a-25:0) => CDP-DG(i-13:0/a-25:0) + Pyrophosphate; enzyme: Phosphatidate cytidylyltransferase 2 (CDS2); EC 2.7.7.41
5. CDP-DG(i-13:0/a-25:0) + Glycerol 3-phosphate => Cytidine monophosphate + PGP(i-13:0/a-25:0); enzyme: CDP-diacylglycerol--glycerol-3-phosphate 3-phosphatidyltransferase, mitochondrial (PGS1); EC 2.7.8.5
6. Water + PGP(i-13:0/a-25:0) => PG(i-13:0/a-25:0) + Phosphate; enzyme: Phosphatidylglycerophosphatase and protein-tyrosine phosphatase 1 (PTPMT1)
7. CDP-DG(i-20:0/a-17:0) + PG(i-13:0/a-25:0) => Cytidine monophosphate + CL(i-13:0/a-25:0/i-20:0/a-17:0); enzyme: Cardiolipin synthase (CRLS1)

## Linked pathways
Glycolysis via Dihydroxyacetone phosphate

## References
PMID 16678169, PMID 21173190, PMID 22409430, PMID 18238778, PMID 16460752, PMID 24549054, PMID 7772607, PMID 14702039, PMID 17974005